Alcanivorax-pacificus (paromita98/RECONSTRUCTION-OF-GENOME-SCALE-METABOLIC-MODEL): PEPTIDOGLYCANSYN-PWY2
Organism: Isoalcanivorax pacificus
14 reactions and 8 genes.

reaction | equation | compartment | EC | gene rule | PMID
rxn00193_c0: glutamate racemase | L-Glutamate <-> D-Glutamate | cytosol | 5.1.1.3 | - | -
rxn02008_c0: UDP-N-acetylmuramoyl-L-alanine:D-glutamate ligase(ADP-forming) | ATP + D-Glutamate + UDP-N-acetylmuramoyl-L-alanine -> Phosphate + H+ + ADP + UDP-N-acetylmuramoyl-L-alanyl-D-glutamate | cytosol | 6.3.2.9 | NZ_CP004387_1_1021423_1022697 | -
rxn02011_c0: UDP-N-acetylmuramoyl-L-alanyl-D-glutamate:(L)-meso-2,6-diaminoheptanedioate gamma-ligase (ADP-forming) | ATP + meso-2,6-Diaminopimelate + UDP-N-acetylmuramoyl-L-alanyl-D-glutamate -> Phosphate + H+ + ADP + UDP-N-acetylmuramoyl-L-alanyl-D-gamma-glutamyl-meso-2-6-diaminopimelate | cytosol | 6.3.2.13 | NZ_CP004387_1_1017531_1018889 | -
rxn03164_c0: UDP-N-acetylmuramoyl-L-alanyl-D-glutamyl-meso-2,6-diaminoheptanedioate:D-alanyl-D-alanine ligase(ADP-forming) | ATP + Ala-Ala + UDP-N-acetylmuramoyl-L-alanyl-D-gamma-glutamyl-meso-2-6-diaminopimelate -> Phosphate + H+ + ADP + UDP-N-acetylmuramoyl-L-alanyl-D-glutamyl-6-carboxy-L-lysyl-D-alanyl- D-alanine | cytosol | 6.3.2.10 | - | -
rxn03904_c0: UDP-N-acetylmuramoyl-L-alanyl-gamma-D-glutamyl-meso-2,6-diaminopimeloyl-D-alanyl-D-alanine:undecaprenyl-phosphate phospho-N-acetylmuramoyl-pentapeptide-transferase | UDP-N-acetylmuramoyl-L-alanyl-D-glutamyl-6-carboxy-L-lysyl-D-alanyl- D-alanine + Undecaprenylphosphate <-> UMP + Undecaprenyl-diphospho-N-acetylmuramoyl-L-alanyl-D-glutamyl-meso-2-6-diaminopimeloyl-D-alanyl-D-alanine | cytosol | 2.7.8.13 | NZ_CP004387_1_1020286_1021365 | -
rxn03903_c0: UDPMurAc(oyl-L-Ala-D-gamma-Glu-L-Lys-D-Ala-D-Ala):undecaprenyl-phosphate phospho-N-acetylmuramoyl-pentapeptide-transferase | Undecaprenylphosphate + UDPMurAc(oyl-L-Ala-D-gamma-Glu-L-Lys-D-Ala-D-Ala) <-> UMP + MurAc(oyl-L-Ala-D-gamma-Glu-L-Lys-D-Ala-D-Ala)-diphospho- undecaprenol | cytosol | 2.7.8.13 | NZ_CP004387_1_1020286_1021365 | -
rxn03933_c0: UDP-N-acetyl-D-glucosamine:N-acetyl-alpha-D-muramyl(oyl-L-Ala-gamma-D-Glu-L-Lys-D-Ala-D-Ala)-diphosphoundecaprenol 4-beta-N-acetylglucosaminlytransferase | UDP-N-acetylglucosamine + MurAc(oyl-L-Ala-D-gamma-Glu-L-Lys-D-Ala-D-Ala)-diphospho- undecaprenol <-> UDP + Undecaprenyl-diphospho-N-acetylmuramoyl-(N-acetylglucosamine)-L-alanyl-gamma-D-glutamyl-L-lysyl-D-alanyl-D-alanine | cytosol | 2.4.1.227 | NZ_CP004387_1_1023889_1024941 | -
rxn03408_c0: UDP-N-acetyl-D-glucosamine:undecaprenyl-diphospho-N-acetylmuramoyl-L-alanyl-gamma-D-glutamyl-meso-2,6-diaminopimeloyl-D-alanyl-D-alanine 4-beta-N-acetylglucosaminlytransferase | UDP-N-acetylglucosamine + Undecaprenyl-diphospho-N-acetylmuramoyl-L-alanyl-D-glutamyl-meso-2-6-diaminopimeloyl-D-alanyl-D-alanine <-> UDP + Undecaprenyl-diphospho-N-acetylmuramoyl--N-acetylglucosamine-L-ala-D-glu-meso-2-6-diaminopimeloyl-D-ala-D-ala | cytosol | 2.4.1.227 | NZ_CP004387_1_1023889_1024941 | -
rxn00461_c0: Phosphoenolpyruvate:UDP-N-acetyl-D-glucosamine 1-carboxyvinyl-transferase | Phosphoenolpyruvate + UDP-N-acetylglucosamine -> Phosphate + UDP-N-acetylglucosamine enolpyruvate | cytosol | 2.5.1.7 | NZ_CP004387_1_974453_975712 | -
rxn02284_c0: UDP-N-acetylmuramate:NADP+ oxidoreductase | H+ + NADH + UDP-N-acetylglucosamine enolpyruvate -> NAD + UDP-MurNAc | cytosol | 1.3.1.98, 1.1.1.158 | NZ_CP004387_1_2214777_2213773 | -
rxn02286_c0: UDP-N-acetylmuramate:L-alanine ligase (ADP-forming) | ATP + L-Alanine + UDP-MurNAc -> Phosphate + H+ + ADP + UDP-N-acetylmuramoyl-L-alanine | cytosol | 6.3.2.8 | NZ_CP004387_1_1024982_1026373 | -
rxn02285_c0: UDP-N-acetylmuramate:NADP+ oxidoreductase | H+ + NADPH + UDP-N-acetylglucosamine enolpyruvate -> NADP + UDP-MurNAc | cytosol | 1.3.1.98, 1.1.1.158 | NZ_CP004387_1_2214777_2213773 | -
rxn00851_c0: D-AlanineD-Alanine ligase (ADP-forming) | ATP + 2 D-Alanine -> Phosphate + H+ + ADP + Ala-Ala | cytosol | 6.3.2.4 | NZ_CP004387_1_1026426_1027301 | -
rxn03140_c0: UDP-N-acetylmuramoyl-L-alanyl-D-glutamyl-L-lysine:alanyl-D-alanine ligase (ADP-forming) | ATP + Ala-Ala + UDP-N-acetylmuramoyl-L-alanyl-D-glutamyl-L-lysine -> Phosphate + H+ + ADP + UDP-N-acetylmuramoyl-L-alanyl-D-glutamyl-L-lysyl-D-alanyl-D-alanine | cytosol | 6.3.2.10 | - | -

Genes: NZ_CP004387_1_974453_975712, NZ_CP004387_1_1026426_1027301, NZ_CP004387_1_1021423_1022697, NZ_CP004387_1_1017531_1018889, NZ_CP004387_1_2214777_2213773, NZ_CP004387_1_1024982_1026373, NZ_CP004387_1_1023889_1024941, NZ_CP004387_1_1020286_1021365